SRR9206077.asm1 (Gibbons-Lab/2021_microbiome_course_data): Nicotinate and nicotinamide metabolism
Organism: an organism or community that the file does not name
3 reactions and 2 genes.
The model file names no subsystems; reactions are grouped by the subsystem or pathway that their identifiers have in BiGG, VMH, KEGG or MetaCyc, so a group may be only a fragment of its pathway.

1. L-aspartate oxidase, EC 1.4.1.21
   L-Aspartate + NAD+ => 2 H+ + Iminoaspartate + NADH  (cytosol)
   Genes: k141_150_18
   Rhea 42440, 42441; KEGG R07410; MetaNetX MNXR96089

2. L-aspartate oxidase, EC 1.4.1.21
   L-Aspartate + NADP+ => 2 H+ + Iminoaspartate + NADPH  (cytosol)
   Genes: k141_150_18
   Rhea 42444, 42445; KEGG R07407; MetaNetX MNXR96090

3. NAPRTase (rev), EC 2.4.2.11
   H+ + Nicotinate + 5-Phospho-alpha-D-ribose 1-diphosphate <=> Nicotinate D-ribonucleotide + Diphosphate  (cytosol)
   Genes: k141_64_21
   Rhea 13393, 13394; MetaNetX MNXR101910

Genes: k141_150_18, k141_64_21